Purine metabolism in Vreelandella boliviensis LC1
Subsystem of iAL1080 - Vreelandella boliviensis LC1 genome-scale metabolic model (liandut/iAL1080_ModelQCer), a genome-scale metabolic model of Vreelandella boliviensis LC1. It holds 6 reactions and 8 genes.
The model file names no subsystems; reactions are grouped by the subsystem or pathway that their identifiers have in BiGG, VMH, KEGG or MetaCyc, so a group may be only a fragment of its pathway.

- DGDP + H+ + Phosphoenolpyruvate → DGTP + Pyruvate in the cytosol. DGTP:pyruvate 2-O-phosphotransferase, cytosol (EC 2.7.1.40), encoded by EHJ92146_1.
- Allantoin [extracellular space] + H+ [extracellular space] ⇌ Allantoin [cytosol] + H+ [cytosol]. Allantoin transport in via proton symport, encoded by EHJ92868_1 or EHJ92869_1.
- AMP + H2O → IMP + Ammonia in the cytosol. AMP deaminase, no gene assigned.
- Allantoate + H2O ⇌ (-)-Ureidoglycolate + Urea in the cytosol. ATAH_1, no gene assigned.
- H2O + Urea → CO2 + 2 Ammonia in the cytosol. Urease (EC 3.5.1.5), encoded by EHJ94484_1 and EHJ94485_1 and EHJ94486_1 and EHJ94489_1.
- ATP + IDP ⇌ ADP + ITP in the cytosol. Nucleoside diphosphate kinase  ATPIDP (EC 2.7.4.6), encoded by EHJ93657_1.

Genes: EHJ92146_1, EHJ92868_1, EHJ92869_1, EHJ93657_1, EHJ94484_1, EHJ94485_1, EHJ94486_1, EHJ94489_1